Phenylalanine, tyrosine and tryptophan biosynthesis in Pseudomonas oryzihabitans
Subsystem of KBase model GCF_001518815.1, a genome-scale metabolic model of Pseudomonas oryzihabitans. It holds 19 reactions and 23 genes.
The model file names no subsystems; reactions are grouped by the subsystem or pathway that their identifiers have in BiGG, VMH, KEGG or MetaCyc, so a group may be only a fragment of its pathway.

1. ATP:shikimate 3-phosphotransferase (rxn01739_c0), EC 2.7.1.71
   ATP + Shikimate <-> ADP + H+ + 3-phosphoshikimate  (cytosol)
   Genes: APT59_RS03145
   KEGG R02412

2. Phosphoenolpyruvate:3-phosphoshikimate 5-O-(1-carboxyvinyl)-transferase (rxn02476_c0), EC 2.5.1.19
   Phosphoenolpyruvate + 3-phosphoshikimate <-> Phosphate + 5-O--1-Carboxyvinyl-3-phosphoshikimate  (cytosol)
   Genes: APT59_RS14840 and APT59_RS10880
   KEGG R03460

3. 5-O-(1-Carboxyvinyl)-3-phosphoshikimate phosphate-lyase (chorismate-forming) (rxn01255_c0), EC 4.2.3.5
   5-O--1-Carboxyvinyl-3-phosphoshikimate -> Phosphate + Chorismate  (cytosol)
   Genes: APT59_RS14095
   KEGG R01714

4. Chorismate pyruvate-lyase (amino-accepting) (rxn00727_c0), EC 4.1.3.27
   L-Glutamine + Chorismate -> Pyruvate + L-Glutamate + H+ + Anthranilate  (cytosol)
   Genes: APT59_RS01975 and APT59_RS01980
   KEGG R00986

5. N-(5-Phospho-D-ribosyl)anthranilate:pyrophosphate phosphoribosyl-transferase (rxn00791_c0), EC 2.4.2.18
   Anthranilate + PRPP -> PPi + H+ + N-5-phosphoribosyl-anthranilate  (cytosol)
   Genes: APT59_RS01985
   KEGG R01073

6. N-(5-Phospho-beta-D-ribosyl)anthranilate ketol-isomerase (rxn02508_c0), EC 5.3.1.24
   N-5-phosphoribosyl-anthranilate <-> 1-(2-carboxyphenylamino)-1-deoxyribulose 5-phosphate  (cytosol)
   Genes: APT59_RS12700
   KEGG R03509

7. 1-(2-Carboxyphenylamino)-1-deoxy-D-ribulose-5-phosphate carboxy-lyase(cyclizing) (rxn02507_c0), EC 4.1.1.48
   H+ + 1-(2-carboxyphenylamino)-1-deoxyribulose 5-phosphate -> H2O + CO2 + Indoleglycerol phosphate  (cytosol)
   Genes: APT59_RS01990
   KEGG R03508

8. (1S,2R)-1-C-(indol-3-yl)glycerol 3-phosphate D-glyceraldehyde-3-phosphate-lyase (rxn01682_c0), EC 4.1.2.8, 4.2.1.20
   Indoleglycerol phosphate <-> Glyceraldehyde3-phosphate + indol  (cytosol)
   Genes: APT59_RS00340 and APT59_RS00335
   KEGG R02340

9. L-serine hydro-lyase (adding indole; L-tryptophan-forming) (rxn00474_c0), EC 4.2.1.122, 4.2.1.20
   L-Serine + indol -> H2O + L-Tryptophan  (cytosol)
   Genes: APT59_RS00335 and APT59_RS00340
   KEGG R00674

10. chorismate pyruvate-lyase (amino-accepting; anthranilate-forming) (rxn00726_c0), EC 4.1.3.27
   NH3 + Chorismate -> H2O + Pyruvate + H+ + Anthranilate  (cytosol)
   Genes: APT59_RS01975 and APT59_RS01980
   KEGG R00985

11. Chorismate pyruvatemutase (rxn01256_c0), EC 5.4.99.5
   Chorismate -> Prephenate  (cytosol)
   KEGG R01715

12. Prephenate:NAD+ oxidoreductase(decarboxylating) (rxn01268_c0), EC 1.3.1.12
   NAD + Prephenate -> NADH + CO2 + p-hydroxyphenylpyruvate  (cytosol)
   Genes: APT59_RS14840
   KEGG R01728

13. Prephenate:NADP+ oxidoreductase(decarboxylating) (rxn01269_c0), EC 1.3.1.13
   NADP + Prephenate -> NADPH + CO2 + p-hydroxyphenylpyruvate  (cytosol)
   Genes: APT59_RS14840
   KEGG R01730

14. prephenate hydro-lyase (decarboxylating; phenylpyruvate-forming) (rxn01000_c0), EC 4.2.1.51, 4.2.1.91
   H+ + Prephenate -> H2O + CO2 + Phenylpyruvate  (cytosol)
   Genes: APT59_RS15215
   KEGG R01373

15. L-arogenate:2-oxoglutarate aminotransferase (rxn01270_c0), EC 2.6.1.57, 2.6.1.78
   Oxaloacetate + Pretyrosine <-> L-Aspartate + Prephenate  (cytosol)
   Genes: (APT59_RS12920 and APT59_RS14865) or APT59_RS14845
   KEGG R01731

16. Shikimate:NADP+ 3-oxidoreductase (rxn01740_c0), EC 1.1.1.25, 1.1.1.282
   NADP + Shikimate <-> NADPH + H+ + 3-Dehydroshikimate  (cytosol)
   Genes: (APT59_RS14200 and APT59_RS00245) or APT59_RS19470
   KEGG R02413

17. Phosphoenolpyruvate:D-erythrose-4-phosphate C-(1-carboxyvinyl)transferase (phosphate hydrolysing, 2-carboxy-2-oxoethyl-forming) (rxn01332_c0), EC 2.5.1.54, 4.1.2.15
   H2O + Phosphoenolpyruvate + D-Erythrose4-phosphate -> Phosphate + DAHP  (cytosol)
   Genes: APT59_RS15645
   KEGG R01826

18. 2-Dehydro-3-deoxy-D-arabino-heptonate 7-phosphate phosphate-lyase (cyclyzing) (rxn02212_c0), EC 4.2.3.4
   DAHP -> Phosphate + 5-Dehydroquinate  (cytosol)
   Genes: APT59_RS03150
   KEGG R03083

19. 3-Dehydroquinate hydro-lyase (rxn02213_c0), EC 4.2.1.10
   5-Dehydroquinate -> H2O + 3-Dehydroshikimate  (cytosol)
   Genes: APT59_RS02945 and APT59_RS19465 and APT59_RS14195
   KEGG R03084